One subsystem of blankName (QuantitativeBiology/ai-hackathon-humangem), a genome-scale metabolic model of Homo sapiens: 63 reactions and 59 genes.

1. ATP:(R)-glycerate 3-phosphotransferase, EC 2.7.1.31
   ATP + glycerate -> 3-phospho-D-glycerate + ADP + H+  (cytosol)
   Genes: GLYCTK
   Evidence: PMID 16753811, 216417, 2537226, 6252205

2. 3-Phospho-D-glycerate:NAD+ 2-oxidoreductase, EC 1.1.1.95
   3-phospho-D-glycerate + NAD+ <-> 3-phosphonooxypyruvate + H+ + NADH  (cytosol)
   Genes: PHGDH or UBAC2
   Evidence: PMID 14645240

3. 3-Phosphoserine:2-oxoglutarate aminotransferase, EC 2.6.1.52
   3-phosphonooxypyruvate + glutamate <-> 3-phosphoserine + AKG  (cytosol)
   Genes: PSAT1
   Evidence: PMID 12633500, 6089514

4. O-phospho-L-serine phosphohydrolase, EC 3.1.3.3
   3-phosphoserine + H2O -> Pi + serine  (cytosol)
   Genes: VPS29 or PSPH
   Evidence: PMID 4307821

5. 5,10-Methylenetetrahydrofolate:glycine hydroxymethyltransferase, EC 2.1.2.1
   serine + THF <-> 5,10-methylene-THF + glycine + H2O  (cytosol)
   Genes: SHMT1
   Evidence: PMID 10762066, 6821365, 8505317

6. S-Adenosyl-L-methionine:glycine N-methyltransferase, EC 2.1.1.20
   glycine + SAM -> H+ + SAH + sarcosine  (cytosol)
   Genes: GNMT
   Evidence: PMID 9597750

7. N,N-dimethylglycine,5,6,7,8-tetrahydrofolate:electron-transferflavoprotein oxidoreductase (demethylating,5,10-methylenetetrahydrofolate-forming), EC 1.5.8.4
   formaldehyde + H+ + NADPH + sarcosine <-> dimethylglycine + H2O + NADP+  (cytosol)
   Genes: PDPR or DMGDH

8. L-Arginine:glycine amidinotransferase, EC 2.1.4.1
   arginine + glycine <-> guanidinoacetate + ornithine  (cytosol)
   Genes: GATM
   Evidence: PMID 15465786, 9148748

9. Formation of Hexanoyl-Glycine, EC 2.3.1.13
   glycine + hexanoyl-CoA -> CoA + H+ + Hexanoyl-Glycine  (cytosol)
   Genes: GLYAT
   Evidence: PMID 500826, 8283379, 22133302, 8725270

10. Formation of Suberyl-Glycine, EC 2.3.1.13
   glycine + Suberyl Coenzyme A -> CoA + H+ + Suberyl-Glycine  (cytosol)
   Genes: GLYAT
   Evidence: PMID 2775902, 947635

11. L-serine ammonia-lyase, EC 4.3.1.17, 4.3.1.19
   serine -> H+ + NH3 + pyruvate  (cytosol)
   Genes: SDS or SDSL or SRR
   Evidence: PMID 4433562

12. L-Serine:pyruvate aminotransferase, EC 2.6.1.51
   pyruvate + serine -> alanine + hydroxypyruvate  (cytosol)
   Genes: AGXT
   Evidence: PMID 10347152, 6469715

13. MAR04199, EC 3.5.1.14
   H2O + N-acetyl-L-alanine <-> acetate + alanine  (cytosol)
   Genes: ACY1
   Evidence: PMID 9518469

14. MAR04937, EC 2.3.2.2
   alanine + GSH <-> cys-gly + gamma-L-glutamyl-L-alanine  (cytosol)
   Genes: GGT5 or GGT1 or GGTLC2 or GGT7 or GGT6 or GGTLC3
   Evidence: PMID 7892271, 7892271, 7892271, 7892271, 7892271, 7892271, 7892271, 7892271, 7892271, 7892271

15. hydroxypyruvate aldose-ketose-isomerase, EC 5.3.1.22
   hydroxypyruvate -> 2-hydroxy-3-oxopropanoate  (cytosol)
   Genes: HYI

16. L-serine hydro-lyase, EC 4.3.1.17, 4.3.1.19
   serine -> dehydroalanine + H2O  (cytosol)
   Genes: SDS or SDSL or SRR
   Evidence: PMID 4433562

17. 2-aminoacrylate aminohydrolase, EC 4.3.1.17, 4.3.1.19
   dehydroalanine + H2O -> H+ + NH3 + pyruvate  (cytosol)
   Genes: SDS or SDSL or SRR
   Evidence: PMID 15618015, 4156834

18. ATP:(R)-glycerate 3-phosphotransferase, EC 2.7.1.31
   ATP + glycerate -> 3-phospho-D-glycerate + ADP + H+  (mitochondria)
   Genes: GLYCTK
   Evidence: PMID 16753811, 216417, 2537226, 6252205

19. MAR03750, EC 2.3.1.13
   CoA + H+ + isobutyrylglycine <-> glycine + isobutyryl-CoA  (mitochondria)
   Genes: GLYAT or GLYATL2 or GLYATL1
   Evidence: PMID 3707752

20. MAR03771, EC 2.3.1.13
   CoA + H+ + isovalerylglycine <-> glycine + isovaleryl-CoA  (mitochondria)
   Genes: GLYAT or GLYATL2 or GLYATL1
   Evidence: PMID 3707752

21. MAR03772, EC 2.3.1.13
   3-methylcrotonoylglycine + CoA + H+ <-> 3-methylcrotonyl-CoA + glycine  (mitochondria)
   Genes: GLYAT or GLYATL2 or GLYATL1
   Evidence: PMID 657530, 11406611

22. 3-methylbutanoyl-CoA:electron-transfer flavoprotein 2,3-oxidoreductase, EC 1.3.8.4, 1.3.8.5
   3-methylcrotonyl-CoA + FADH2 <-> FAD + isovaleryl-CoA  (mitochondria)
   Genes: IVD or ACADSB
   Evidence: PMID 3597357, 9214289

23. MAR03782, EC 2.3.1.13
   2-methylbutyryl-CoA + glycine <-> 2-methylbutyrylglycine + CoA + H+  (mitochondria)
   Genes: GLYAT or GLYATL2 or GLYATL1
   Evidence: PMID 3707752

24. Acetyl-CoA:glycine C-acetyltransferase, EC 2.3.1.29
   CoA + L-2-amino-3-oxobutanoic acid <-> acetyl-CoA + glycine  (mitochondria)
   Genes: GCAT

25. MAR03794, EC 2.3.1.1
   CoA + H+ + N-acetyl-L-alanine <-> acetyl-CoA + alanine  (mitochondria)
   Genes: NAGS
   Evidence: PMID 12594532, 12459178

26. Acetylation of Glycine
   acetyl-CoA + glycine -> CoA + H+ + Acetyl-Glycine  (mitochondria)
   Evidence: PMID 24816252

27. Acetylation of Threonine
   acetyl-CoA + threonine -> CoA + H+ + Acetyl-Threonine  (mitochondria)
   Evidence: PMID 24816252

28. Acetylation of Homoserine
   acetyl-CoA + homoserine -> CoA + H+ + Acetylhomoserine  (mitochondria)
   Evidence: PMID 24816252

29. L-Alanine:glyoxylate aminotransferase, EC 2.6.1.44
   alanine + glyoxalate -> glycine + pyruvate  (mitochondria)
   Genes: AGXT2 or AGXT

30. MAR03939, EC 2.3.1.37
   2-amino-3-oxoadipate + CoA <-> glycine + succinyl-CoA  (mitochondria)
   Genes: ALAS1 or ALAS2 or CPNE7
   Evidence: PMID 7592562

31. succinyl-CoA:glycine C-succinyltransferase (decarboxylating), EC 2.3.1.37
   glycine + H+ + succinyl-CoA -> 5-aminolevulinate + CO2 + CoA  (mitochondria)
   Genes: ALAS1 or ALAS2 or CPNE7
   Evidence: PMID 7592562

32. 5,10-Methylenetetrahydrofolate:glycine hydroxymethyltransferase, EC 2.1.2.1
   5,10-methylene-THF + glycine + H2O <-> serine + THF  (mitochondria)
   Genes: SHMT2
   Evidence: PMID 10762066, 6821365, 8505317

33. MAR08434, EC 1.8.1.4, 2.1.2.10
   S-aminomethyldihydrolipoamide [mitochondria] + THF [mitochondria] -> [protein]-N6-(dihydrolipoyl)lysine [cytosol] + 5,10-methylene-THF [mitochondria] + H+ [mitochondria] + NH3 [mitochondria]
   Genes: GCSH and AMT
   Evidence: PMID 24798336

34. MAR08433, EC 1.8.1.4, 2.1.2.10
   [protein]-N6-(lipoyl)lysine [cytosol] + glycine [mitochondria] + H+ [mitochondria] -> CO2 [mitochondria] + S-aminomethyldihydrolipoamide [mitochondria]
   Genes: GCSH and GLDC
   Evidence: PMID 24798336

35. Formation of Propionyl-Glycine, EC 2.3.1.13
   glycine + propanoyl-CoA <-> CoA + H+ + Propionyl-Glycine  (mitochondria)
   Genes: GLYAT
   Note: https://www.springer.com/gp/book/9789400957800

36. Formation of Tiglylglycine, EC 2.3.1.13
   glycine + tiglyl-CoA <-> CoA + H+ + Tiglyl Glycine  (mitochondria)
   Genes: GLYAT
   Note: https://www.springer.com/gp/book/9789400957800

37. MAR03752, EC 1.3.8.5, 1.3.8.1, 1.3.99.12
   FADH2 + methacrylyl-CoA <-> FAD + isobutyryl-CoA  (mitochondria)
   Genes: ACADS or ACADSB
   Evidence: PMID 12855692, 6401712, 6874697, 3597357

38. MAR03784, EC 1.3.8.5, 1.3.8.1, 1.3.99.12
   2-methylbutyryl-CoA + FAD <-> FADH2 + tiglyl-CoA  (mitochondria)
   Genes: ACADS or ACADSB
   Evidence: PMID 6401712

39. sarcosine:oxygen oxidoreductase (demethylating), EC 1.5.3.1, 1.5.99.1
   FAD + H2O + sarcosine -> FADH2 + formaldehyde + glycine  (peroxisome)
   Genes: SARDH or PIPOX

40. glycine:oxygen oxidoreductase (deaminating), EC 1.4.3.3
   FAD + glycine + H2O -> FADH2 + glyoxalate + H+ + NH3  (peroxisome)
   Genes: DAO

41. L-Alanine:glyoxylate aminotransferase, EC 2.6.1.44
   alanine + glyoxalate -> glycine + pyruvate  (peroxisome)
   Genes: AGXT

42. L-Serine:pyruvate aminotransferase, EC 2.6.1.51
   pyruvate + serine -> alanine + hydroxypyruvate  (peroxisome)
   Genes: AGXT

43. aminoacetone:oxygen oxidoreductase(deaminating), EC 1.4.3.21
   aminoacetone + H2O + O2 -> H+ + H2O2 + methylglyoxal + NH3  (cytosol)
   Genes: AOC3

44. (R)-Lactaldehyde:NAD+ oxidoreductase, EC 1.1.1.79, 1.1.1.81
   H+ + methylglyoxal + NADH -> D-lactaldehyde + NAD+  (cytosol)
   Genes: GRHPR

45. MAR03860
   H+ + L-2-amino-3-oxobutanoic acid -> aminoacetone + CO2  (mitochondria)

46. MAR04584, EC 2.7.3.2
   ATP + creatine <-> ADP + creatine-phosphate + H+  (cytosol)
   Genes: CKM or CKMT2 or CKB or CKMT1A or CKMT1B

47. MAR04696, EC 1.1.99.1
   choline + NAD+ -> betaine_aldehyde + H+ + NADH  (cytosol)
   Genes: CHDH

48. p-cumic alcohol:NAD+ oxidoreductase, EC 1.2.1.8
   betaine_aldehyde + H2O + NAD+ -> betaine + 2 H+ + NADH  (cytosol)
   Genes: ALDH7A1
   Evidence: PMID 10505788, 7646513

49. Trimethylaminoacetate:L-homosysteine S-methyltransferase, EC 2.1.1.5
   betaine + homocysteine -> dimethylglycine + methionine  (cytosol)
   Genes: BHMT2 or BHMT

50. p-Cumic alcohol:NADP+ oxidoreductase, EC 1.2.1.8
   betaine_aldehyde + H2O + NADP+ -> betaine + 2 H+ + NADPH  (cytosol)
   Genes: ALDH7A1
   Evidence: PMID 10505788, 7646513

51. Dihydrolipoamide:NAD+ oxidoreductase, EC 1.8.1.4, 2.1.2.10
   H+ + lipoamide + NADH <-> dihydrolipoamide + NAD+  (mitochondria)
   Genes: DLD
   Evidence: PMID 2643922

52. MAR08439, EC 1.5.8.4
   dimethylglycine + FAD + H2O -> FADH2 + formaldehyde + sarcosine  (mitochondria)
   Genes: DMGDH

53. MAR08441, EC 1.1.99.1
   choline + FAD -> betaine_aldehyde + FADH2  (mitochondria)
   Genes: CHDH

54. p-cumic alcohol:NAD+ oxidoreductase, EC 1.2.1.8
   betaine_aldehyde + H2O + NAD+ -> betaine + 2 H+ + NADH  (mitochondria)
   Genes: ALDH7A1

55. ATP:L-homoserine O-phosphotransferase, EC 2.7.1.39
   ATP + homoserine -> ADP + H+ + O-phospho-L-homoserine  (cytosol)

56. O-phospho-L-homoserine phosphate-lyase (adding water, EC 4.2.3.1
   H2O + O-phospho-L-homoserine -> Pi + threonine  (cytosol)
   Genes: THNSL1

57. L-threonine acetaldehyde-lyase (glycine-forming)
   threonine -> acetaldehyde + glycine  (cytosol)

58. L-threonine ammonia-lyase (2-oxobutanoate-forming), EC 4.3.1.19
   threonine -> 2-oxobutyrate + H+ + NH3  (cytosol)
   Genes: SDS or SDSL

59. MAR08442, EC 1.2.7.2
   2-oxobutyrate + CoA + NAD+ -> CO2 + NADH + propanoyl-CoA  (cytosol)

60. Tetrahydrofolate:L-glutamate gamma-ligase (ADP-forming), EC 6.3.2.17
   6 ATP + 6 glutamate + THF -> 6 ADP + 6 H+ + 6 Pi + THF-hexaglutamate  (cytosol)
   Genes: FPGS
   Evidence: PMID 16859665, 2645826, 2695555, 7027025, 7142207

61. tetrahydropteroyl-poly-gamma-glutamate gamma-glutamylhydrolase, EC 3.4.19.9
   6 H2O + THF-hexaglutamate -> 6 glutamate + THF  (cytosol)
   Genes: GGH
   Evidence: PMID 12909365, 16859665, 17171578

62. glycolate:NADP+ oxidoreductase, EC 1.1.1.79, 1.1.1.81
   glyoxalate + H+ + NADPH <-> glycolate + NADP+  (cytosol)
   Genes: GRHPR

63. glycolate:oxygen 2-oxidoreductase, EC 1.1.3.15
   glycolate + O2 -> glyoxalate + H2O2  (cytosol)
   Genes: HAO1 or HAO2

Genes: GLYCTK, GLYAT, GLYATL2, GLYATL1, ACADS, ACADSB, IVD, NAGS, PHGDH, UBAC2, PSAT1, VPS29, PSPH, SHMT1, GCAT, SARDH, PIPOX, AOC3, GRHPR, SDS, SDSL, SRR, GNMT, ALAS1, ALAS2, CPNE7, AGXT, ACY1, HYI, GATM, CKM, CKMT2, CKB, CKMT1A, CKMT1B, CHDH, ALDH7A1, BHMT2, BHMT, PDPR, DMGDH, AGXT2, DAO, SHMT2, GGT5, GGT1, GGTLC2, GGT7, GGT6, GGTLC3, FPGS, GGH, DLD, HAO1, HAO2, GCSH, GLDC, AMT, THNSL1

Subsystem: Glycine, serine and threonine metabolism